Methionine and cysteine metabolism in Helicobacter pylori GAM100Ai
Subsystem of AGORA2 Helicobacter pylori GAM100Ai, a genome-scale metabolic model of Helicobacter pylori GAM100Ai, version 2.01. It holds 13 reactions and 11 genes.
Reactions are grouped by the subsystem they have in other AGORA2 strains.

- 3-mercaptopyruvate + Sulfite -> Pyruvate + thiosulfate(2-) in the cytoplasm. 3-Mercaptopyruvate:Cyanide Sulfurtransferase (EC 2.8.1.2), encoded by WP_025449441.1 or WP_025449417.1 or HMPREF1391_RS08335.
- hydrogen cyanide + 3-mercaptopyruvate -> H+ + Pyruvate + thiocyanate in the cytoplasm. 3-Mercaptopyruvate Sulfurtransferase (EC 2.8.1.2), encoded by HMPREF1391_RS08335 or WP_025449417.1 or WP_025449441.1.
- L-Methionine Sulfoxide + Reduced thioredoxin <-> H2O + L-methionine + Oxidized thioredoxin in the cytoplasm. L-methionine-S-oxide reductase, reversible (EC 1.8.4.13, 1.8.4.14), encoded by HMPREF1391_RS07790.
- ATP + H2O + L-methionine -> S-Adenosyl-L-methionine + phosphate + Diphosphate in the cytoplasm. Methionine Adenosyltransferase (EC 2.5.1.6), encoded by HMPREF1391_RS07640.
- S-Ribosyl-L-homocysteine -> 4,5-dihydroxy-2,3-pentanedione + L-homocysteine in the cytoplasm. S-ribosylhomocysteine cleavage enzyme (EC 4.4.1.21), encoded by HMPREF1391_RS09240.
- L-homocysteine + L-serine -> L-cystathionine + H2O in the cytoplasm. Cystathionine Beta-Synthase (EC 4.2.1.22), encoded by 1159019.3.1407_8.peg.
- L-cystathionine + H2O -> 2-Oxobutanoate + L-cysteine + Ammonium in the cytoplasm. Cystathionine G-Lyase (EC 4.4.1.1), encoded by HMPREF1391_RS09245.
- H2O + O-Succinyl-L-homoserine <-> 2-Oxobutanoate + H+ + Ammonium + Succinate in the cytoplasm. O-succinylhomoserine lyase (elimination), reversible (EC 4.2.99.9), encoded by WP_025449437.1.
- L-cysteine + O-Succinyl-L-homoserine <-> L-cystathionine + H+ + Succinate in the cytoplasm. O-succinylhomoserine lyase reversible (EC 4.2.99.9), encoded by WP_025449437.1.
- L-cysteine + H2O -> Hydrogen sulfide + Ammonium + Pyruvate in the cytoplasm. Cysteine Desulfhydrase (EC 4.4.1.1), encoded by HMPREF1391_RS09245.
- O-Acetyl-L-serine + Hydrogen sulfide -> Acetate + L-cysteine + H+ in the cytoplasm. cysteine synthase (EC 2.5.1.47), encoded by 1159019.3.1407_8.peg.
- Acetyl-CoA + L-serine -> O-Acetyl-L-serine + CoA in the cytoplasm. Serine acetyltransferase (EC 2.3.1.30), encoded by 1159019.3.85_1.peg.
- L-serine -> Ammonium + Pyruvate in the cytoplasm. L-Serine Ammonia-Lyase Ec:4.3.1.17, encoded by HMPREF1391_RS07330 and HMPREF1391_RS07330.

Genes: HMPREF1391_RS09245, 1159019.3.1407_8.peg, WP_025449441.1, WP_025449417.1, HMPREF1391_RS08335, HMPREF1391_RS07640, HMPREF1391_RS07790, HMPREF1391_RS09240, 1159019.3.85_1.peg, WP_025449437.1, HMPREF1391_RS07330